Model Exported from COBRA Toolbox (hongzhonglu/yeast_GEM_multi_omics_analysis): Transport [c, e]
Organism: Saccharomyces cerevisiae S288C
212 reactions and 95 genes.

1. ATPase, cytosolic (r_0227)
   ATP + H2O → ADP + H+ + phosphate  (cytoplasm)
   Genes: (PMP1 [YCR024C-A] and PMP2 [YEL017C-A] and PMA1 [YGL008C]) or (PMP1 [YCR024C-A] and PMP2 [YEL017C-A] and PMA2 [YPL036W]) or YND1 [YER005W]

2. (R,R)-butanediol transport (r_1097)
   (R,R)-2,3-butanediol (s_0035) ⇌ (R,R)-2,3-butanediol (s_0036)  (cytoplasm)

3. 2-methylbutyl transport (r_1098)
   2-methylbutyl acetate (s_0172) → 2-methylbutyl acetate (s_0173)  (cytoplasm)

4. 5-formyltetrahydrofolic acid transport (r_1103)
   5-formyltetrahydrofolic acid (s_0320) ⇌ 5-formyltetrahydrofolic acid (s_0319)  (cytoplasm)

5. acetic ester transport (r_1107)
   ethyl acetate (s_0685) → ethyl acetate (s_0686)  (cytoplasm)

6. adenine transport (r_1108)
   adenine (s_0384) + H+ (s_0796) → adenine (s_0383) + H+ (s_0794)  (cytoplasm)
   Genes: FCY2 [YER056C] or FCY21 [YER060W] or FCY22 [YER060W-A]

7. ammonia transport (r_1115)
   ammonium (s_0420) ⇌ ammonium (s_0419)  (cytoplasm)
   Genes: ATO3 [YDR384C] or MEP1 [YGR121C] or MEP2 [YNL142W] or MEP3 [YPR138C]

8. cytosine transport (r_1133)
   cytosine (s_0546) + H+ (s_0796) → cytosine (s_0545) + H+ (s_0794)  (cytoplasm)
   Genes: FCY2 [YER056C] or FCY21 [YER060W] or FCY22 [YER060W-A] or TPN1 [YGL186C]

9. D-fructose transport (r_1134)
   D-fructose (s_0554) → D-fructose (s_0553)  (cytoplasm)
   Genes: HXT15 [YDL245C] or HXT7 [YDR342C] or HXT6 [YDR343C] or HXT3 [YDR345C] or HXT13 [YEL069C] or HXT10 [YFL011W] or HXT4 [YHR092C] or HXT1 [YHR094C] or HXT5 [YHR096C] or HXT8 [YJL214W] or HXT9 [YJL219W] or HXT16 [YJR158W] or HXT2 [YMR011W] or HXT17 [YNR072W] or HXT11 [YOL156W]
   Note: equation curated (Issue #332)

10. D-mannose transport (r_1139)
   D-mannose (s_0572) + H+ (s_0796) → D-mannose (s_0571) + H+ (s_0794)  (cytoplasm)
   Genes: HXT15 [YDL245C] or HXT7 [YDR342C] or HXT1 [YHR094C] or HXT6 [YDR343C] or HXT3 [YDR345C] or HXT13 [YEL069C] or HXT10 [YFL011W] or HXT5 [YHR096C] or HXT8 [YJL214W] or HXT9 [YJL219W] or HXT16 [YJR158W] or HXT17 [YNR072W] or HXT11 [YOL156W]

11. ethanolamine transport (r_1149)
   ethanolamine (s_0684) ⇌ ethanolamine (s_0683)  (cytoplasm)
   Genes: HNM1 [YGL077C]

12. folic acid transport (r_1164)
   folate (s_0720) ⇌ folate (s_0719)  (cytoplasm)

13. glucose transport (r_1166)
   D-glucose (s_0565) → D-glucose (s_0563)  (cytoplasm)
   Genes: HXT15 [YDL245C] or MPH2 [YDL247W] or HXT7 [YDR342C] or HXT6 [YDR343C] or HXT3 [YDR345C] or STL1 [YDR536W] or HXT13 [YEL069C] or HXT10 [YFL011W] or HXT4 [YHR092C] or HXT1 [YHR094C] or HXT5 [YHR096C] or HXT8 [YJL214W] or HXT9 [YJL219W] or HXT16 [YJR158W] or MPH3 [YJR160C] or GAL2 [YLR081W] or HXT2 [YMR011W] or HXT17 [YNR072W] or HXT11 [YOL156W] or CIN10 [YDR387C]

14. glycerol transport (r_1171)
   glycerol (s_0766) + H+ (s_0796) → glycerol (s_0765) + H+ (s_0794)  (cytoplasm)
   Genes: STL1 [YDR536W] or GUP1 [YGL084C] or GUP2 [YPL189W]

15. glycine transport (r_1173)
   H+ (s_0796) + L-glycine (s_1004) ⇌ H+ (s_0794) + L-glycine (s_1003)  (cytoplasm)
   Genes: AGP1 [YCL025C] or GAP1 [YKR039W] or TAT2 [YOL020W] or PUT4 [YOR348C] or DIP5 [YPL265W]

16. guanine transport (r_1176)
   guanine (s_0788) + H+ (s_0796) ⇌ guanine (s_0787) + H+ (s_0794)  (cytoplasm)
   Genes: FCY2 [YER056C] or FCY21 [YER060W] or FCY22 [YER060W-A]

17. inositol transport (r_1177)
   H+ (s_0796) + myo-inositol (s_1154) → H+ (s_0794) + myo-inositol (s_1153)  (cytoplasm)
   Genes: ITR1 [YDR497C] or ITR2 [YOL103W]

18. iron (II) transport (r_1178)
   iron(2+) (s_0925) → iron(2+) (s_0924)  (cytoplasm)
   Genes: FET4 [YMR319C] or FET3 [YMR058W]

19. isoamyl acetate transport (r_1180)
   isoamyl acetate (s_0927) → isoamyl acetate (s_0928)  (cytoplasm)

20. isobutyl acetate transport (r_1181)
   isobutyl acetate (s_0935) → isobutyl acetate (s_0936)  (cytoplasm)

21. L-alanine transport (r_1183)
   H+ (s_0796) + L-alanine (s_0956) ⇌ H+ (s_0794) + L-alanine (s_0955)  (cytoplasm)
   Genes: AGP1 [YCL025C] or GAP1 [YKR039W] or PUT4 [YOR348C] or DIP5 [YPL265W]

22. L-arganine transport (r_1184)
   H+ (s_0796) + L-arginine (s_0966) ⇌ H+ (s_0794) + L-arginine (s_0965)  (cytoplasm)
   Genes: CAN1 [YEL063C] or GAP1 [YKR039W] or ALP1 [YNL270C]

23. L-asparagine transport (r_1186)
   H+ (s_0796) + L-asparagine (s_0970) ⇌ H+ (s_0794) + L-asparagine (s_0969)  (cytoplasm)
   Genes: AGP1 [YCL025C] or GNP1 [YDR508C] or GAP1 [YKR039W] or DIP5 [YPL265W]

24. L-aspartate transport (r_1190)
   H+ (s_0796) + L-aspartate (s_0974) ⇌ H+ (s_0794) + L-aspartate (s_0973)  (cytoplasm)
   Genes: AGP3 [YFL055W] or GAP1 [YKR039W] or DIP5 [YPL265W]

25. L-cystine transport (r_1192)
   H+ (s_0796) + L-cysteine (s_0982) ⇌ H+ (s_0794) + L-cysteine (s_0981)  (cytoplasm)
   Genes: BAP2 [YBR068C] or TAT1 [YBR069C] or AGP1 [YCL025C] or BAP3 [YDR046C] or GNP1 [YDR508C] or GAP1 [YKR039W] or TAT2 [YOL020W]

26. L-glutamate transport (r_1196)
   H+ (s_0796) + L-glutamate (s_0992) ⇌ H+ (s_0794) + L-glutamate (s_0991)  (cytoplasm)
   Genes: AGP1 [YCL025C] or AGP3 [YFL055W] or GAP1 [YKR039W] or DIP5 [YPL265W]

27. L-glutamine transport (r_1199)
   H+ (s_0796) + L-glutamine (s_1000) ⇌ H+ (s_0794) + L-glutamine (s_0999)  (cytoplasm)
   Genes: AGP1 [YCL025C] or GNP1 [YDR508C] or GAP1 [YKR039W] or DIP5 [YPL265W]

28. L-histidine transport (r_1201)
   H+ (s_0796) + L-histidine (s_1007) ⇌ H+ (s_0794) + L-histidine (s_1006)  (cytoplasm)
   Genes: TAT1 [YBR069C] or HIP1 [YGR191W] or GAP1 [YKR039W]

29. L-isoleucine transport (r_1205)
   H+ (s_0796) + L-isoleucine (s_1017) ⇌ H+ (s_0794) + L-isoleucine (s_1016)  (cytoplasm)
   Genes: BAP2 [YBR068C] or TAT1 [YBR069C] or AGP1 [YCL025C] or BAP3 [YDR046C] or GAP1 [YKR039W]

30. L-leucine transport (r_1211)
   H+ (s_0796) + L-leucine (s_1022) ⇌ H+ (s_0794) + L-leucine (s_1021)  (cytoplasm)
   Genes: BAP2 [YBR068C] or TAT1 [YBR069C] or AGP1 [YCL025C] or BAP3 [YDR046C] or GNP1 [YDR508C] or GAP1 [YKR039W]

31. L-methionine transport (r_1214)
   H+ (s_0796) + L-methionine (s_1030) ⇌ H+ (s_0794) + L-methionine (s_1029)  (cytoplasm)
   Genes: BAP2 [YBR068C] or AGP1 [YCL025C] or BAP3 [YDR046C] or GNP1 [YDR508C] or MUP1 [YGR055W] or MUP3 [YHL036W] or GAP1 [YKR039W]

32. L-phenylalanine transport (r_1215)
   H+ (s_0796) + L-phenylalanine (s_1033) ⇌ H+ (s_0794) + L-phenylalanine (s_1032)  (cytoplasm)
   Genes: BAP2 [YBR068C] or AGP1 [YCL025C] or BAP3 [YDR046C] or GAP1 [YKR039W] or TAT2 [YOL020W]

33. L-serine transport (r_1217)
   H+ (s_0796) + L-serine (s_1041) ⇌ H+ (s_0794) + L-serine (s_1039)  (cytoplasm)
   Genes: AGP1 [YCL025C] or GNP1 [YDR508C] or AGP3 [YFL055W] or GAP1 [YKR039W] or DIP5 [YPL265W] or TMS1 [YDR105C]

34. L-threonine transport (r_1218)
   H+ (s_0796) + L-threonine (s_1046) ⇌ H+ (s_0794) + L-threonine (s_1045)  (cytoplasm)
   Genes: AGP1 [YCL025C] or GNP1 [YDR508C] or GAP1 [YKR039W]

35. L-tryptophan transport (r_1219)
   H+ (s_0796) + L-tryptophan (s_1049) ⇌ H+ (s_0794) + L-tryptophan (s_1048)  (cytoplasm)
   Genes: BAP2 [YBR068C] or TAT1 [YBR069C] or BAP3 [YDR046C] or GAP1 [YKR039W] or TAT2 [YOL020W]

36. L-tyrosine transport (r_1223)
   H+ (s_0796) + L-tyrosine (s_1052) ⇌ H+ (s_0794) + L-tyrosine (s_1051)  (cytoplasm)
   Genes: BAP2 [YBR068C] or TAT1 [YBR069C] or AGP1 [YCL025C] or BAP3 [YDR046C] or GAP1 [YKR039W] or TAT2 [YOL020W]

37. L-valine transport (r_1224)
   H+ (s_0796) + L-valine (s_1057) ⇌ H+ (s_0794) + L-valine (s_1056)  (cytoplasm)
   Genes: BAP2 [YBR068C] or TAT1 [YBR069C] or AGP1 [YCL025C] or BAP3 [YDR046C] or GAP1 [YKR039W]

38. nicotinate transport (r_1235)
   nicotinate (s_1220) ⇌ nicotinate (s_1219)  (cytoplasm)
   Genes: TNA1 [YGR260W]

39. phenethyl acetate transport (r_1243)
   phenethyl acetate (s_1316) → phenethyl acetate (s_1317)  (cytoplasm)

40. phosphate transport (r_1244)
   H+ (s_0796) + phosphate (s_1324) ⇌ H+ (s_0794) + phosphate (s_1322)  (cytoplasm)
   Genes: PHO89 [YBR296C] or PHO87 [YCR037C] or PHO90 [YJL198W] or PHO84 [YML123C] or PHO91 [YNR013C]

41. potassium transport (r_1249)
   H+ (s_0796) + potassium (s_1374) ⇌ H+ (s_0794) + potassium (s_1373)  (cytoplasm)
   Genes: NHX1 [YDR456W] or TRK1 [YJL129C]

42. putrescine transport (r_1251)
   H+ (s_0794) + putrescine (s_1390) ⇌ H+ (s_0796) + putrescine (s_1389)  (cytoplasm)
   Genes: TPO1 [YLL028W] or TPO4 [YOR273C]

43. pyridoxine symport (r_1253)
   H+ (s_0796) + pyridoxine (s_1397) ⇌ H+ (s_0794) + pyridoxine (s_1396)  (cytoplasm)
   Genes: TPN1 [YGL186C]

44. sodium proton antiporter (r_1258)
   H+ (s_0796) + sodium (s_1437) ⇌ H+ (s_0794) + sodium (s_1438)  (cytoplasm)
   Genes: NHX1 [YDR456W] or NHA1 [YLR138W]

45. spermidine transport (r_1260)
   H+ (s_0794) + spermidine (s_1440) ⇌ H+ (s_0796) + spermidine (s_1439)  (cytoplasm)
   Genes: AGP2 [YBR132C] or DUR3 [YHL016C] or GAP1 [YKR039W] or TPO1 [YLL028W] or TPO4 [YOR273C] or SAM3 [YPL274W]

46. spermine transport (r_1262)
   H+ (s_0794) + spermine (s_1443) ⇌ H+ (s_0796) + spermine (s_1442)  (cytoplasm)
   Genes: TPO2 [YGR138C] or TPO1 [YLL028W] or TPO4 [YOR273C] or TPO3 [YPR156C]

47. sulfate uniport (r_1266)
   sulphate (s_1468) → sulphate (s_1467)  (cytoplasm)
   Genes: SUL1 [YBR294W] or SUL2 [YLR092W]

48. taurine transport (r_1268)
   taurine (s_1471) ⇌ taurine (s_1472)  (cytoplasm)

49. thiamine transport (r_1270)
   H+ (s_0796) + thiamine (s_1490) → H+ (s_0794) + thiamine (s_1489)  (cytoplasm)
   Genes: THI7 [YLR237W] or NRT1 [YOR071C] or THI72 [YOR192C]
   Note: MetaNetX ID curated (PR #220)

50. water diffusion (r_1277)
   H2O (s_0805) ⇌ H2O (s_0803)  (cytoplasm)
   Genes: AQY2 [YLL052C] or AQY1 [YPR192W]

51. 2-isopropylmalate transport (r_1573)
   2-isopropylmalate (s_0162) ⇌ 2-isopropylmalate (s_0163)  (cytoplasm)

52. 2-methyl-1-butanol transport (r_1575)
   2-methylbutanol (s_0169) ⇌ 2-methylbutanol (s_0170)  (cytoplasm)

53. 2-methylbutanal transport (r_1578)
   2-methylbutanal (s_0166) ⇌ 2-methylbutanal (s_0167)  (cytoplasm)

54. 2-methylpropanal transport (r_1582)
   isobutyraldehyde (s_0937) ⇌ isobutyraldehyde (s_0938)  (cytoplasm)

55. 2-phenylethanol transport (r_1590)
   2-phenylethanol (s_0186) ⇌ 2-phenylethanol (s_0185)  (cytoplasm)

56. 3-methyl-oxopentanoate trasport (r_1597)
   (S)-3-methyl-2-oxopentanoate (s_0058) ⇌ (S)-3-methyl-2-oxopentanoate (s_0056)  (cytoplasm)

57. 3-methylbutanal transport (r_1599)
   3-methylbutanal (s_0234) ⇌ 3-methylbutanal (s_0235)  (cytoplasm)
   Note: MetaNetX ID curated (PR #220)

58. 4-aminobenzoate transport (r_1605)
   4-aminobenzoate (s_0271) ⇌ 4-aminobenzoate (s_0272)  (cytoplasm)

59. 7,8-diaminononanoate transport (r_1628)
   7,8-diaminononanoate (s_0342) ⇌ 7,8-diaminononanoate (s_0341)  (cytoplasm)

60. acetaldehyde transport (r_1633)
   acetaldehyde (s_0360) ⇌ acetaldehyde (s_0359)  (cytoplasm)

61. citrate transport (r_1686)
   citrate (s_0523) ⇌ citrate (s_0522)  (cytoplasm)

62. CO2 transport (r_1697)
   CO2 (s_0456) ⇌ CO2 (s_0458)  (cytoplasm)

63. D-glucosamine 6-phosphate uniport (r_1713)
   alpha-D-glucosamine 6-phosphate (s_0413) ⇌ alpha-D-glucosamine 6-phosphate (s_0412)  (cytoplasm)

64. deoxyadenosine transport (r_1728)
   2'-deoxyadenosine (s_0133) → 2'-deoxyadenosine (s_0132)  (cytoplasm)

65. deoxycytidine transport (r_1731)
   deoxycytidine (s_0611) → deoxycytidine (s_0610)  (cytoplasm)

66. deoxyguanosine transport (r_1732)
   2'-deoxyguanosine (s_0135) → 2'-deoxyguanosine (s_0134)  (cytoplasm)

67. deoxyinosine transport (r_1733)
   2'-deoxyinosine (s_0137) → 2'-deoxyinosine (s_0136)  (cytoplasm)

68. dTTP uniport (r_1750)
   dTTP (s_0651) ⇌ dTTP (s_0650)  (cytoplasm)

69. ethanol transport (r_1762)
   ethanol (s_0680) ⇌ ethanol (s_0681)  (cytoplasm)

70. myristate (n-C14:0) transport (r_1777)
   myristate (s_1163) ⇌ myristate (s_1161)  (cytoplasm)

71. formate transport (r_1796)
   fumarate (s_0726) ⇌ fumarate (s_0725)  (cytoplasm)

72. glycoaldehyde transport (r_1813)
   glycolaldehyde (s_0776) ⇌ glycolaldehyde (s_0775)  (cytoplasm)

73. guanosine transport (r_1823)
   guanosine (s_0791) → guanosine (s_0790)  (cytoplasm)

74. H+ diffusion (r_1824)
   H+ (s_0796) → H+ (s_0794)  (cytoplasm)

75. hexadecanoate (n-C16:0) transport (r_1835)
   palmitate (s_1288) ⇌ palmitate (s_1286)  (cytoplasm)
   Genes: FAT1 [YBR041W]

76. hexadecenoate (n-C16:1) transport (r_1836)
   palmitoleate (s_1295) ⇌ palmitoleate (s_1293)  (cytoplasm)
   Genes: FAT1 [YBR041W]

77. hypoxanthine transport (r_1842)
   hypoxanthine (s_0844) ⇌ hypoxanthine (s_0843)  (cytoplasm)

78. indole-3-acetaldehyde transport (r_1845)
   indol-3-ylacetaldehyde (s_0850) ⇌ indol-3-ylacetaldehyde (s_0851)  (cytoplasm)

79. inosine transport (r_1848)
   inosine (s_0857) → inosine (s_0856)  (cytoplasm)

80. isoamyl alcohol transport (r_1863)
   isoamylol (s_0929) ⇌ isoamylol (s_0930)  (cytoplasm)

81. isobutyl alcohol transport (r_1868)
   isobutanol (s_0932) ⇌ isobutanol (s_0933)  (cytoplasm)

82. L-arabinitol transport (r_1876)
   L-arabinitol (s_0962) ⇌ L-arabinitol (s_0961)  (cytoplasm)

83. L-homoserine transport (r_1895)
   L-homoserine (s_1015) ⇌ L-homoserine (s_1014)  (cytoplasm)

84. L-malate transport (r_1901)
   (S)-malate (s_0067) ⇌ (S)-malate (s_0066)  (cytoplasm)

85. alpha-ketoglutarate/malate transporter (r_1652)
   (S)-malate (s_0067) + 2-oxoglutarate (s_0180) ⇌ (S)-malate (s_0066) + 2-oxoglutarate (s_0181)  (cytoplasm)

86. 2-oxoglutarate transport (r_1588)
   2-oxoglutarate (s_0181) ⇌ 2-oxoglutarate (s_0180)  (cytoplasm)

87. L-sorbose transport (r_1910)
   L-sorbose (s_1044) ⇌ L-sorbose (s_1043)  (cytoplasm)
   Genes: HXT15 [YDL245C] or HXT7 [YDR342C] or HXT6 [YDR343C] or HXT3 [YDR345C] or HXT13 [YEL069C] or HXT10 [YFL011W] or HXT4 [YHR092C] or HXT5 [YHR096C] or HXT8 [YJL214W] or HXT9 [YJL219W] or HXT16 [YJR158W] or HXT17 [YNR072W] or HXT11 [YOL156W]

88. NMN transport (r_1972)
   NMN (s_1225) → NMN (s_1224)  (cytoplasm)

89. O2 transport (r_1979)
   oxygen (s_1277) ⇌ oxygen (s_1275)  (cytoplasm)

90. octadecanoate (n-C18:0) transport (r_1981)
   stearate (s_1450) ⇌ stearate (s_1449)  (cytoplasm)
   Genes: FAT1 [YBR041W]

91. oxaloacetate transport (r_1988)
   oxaloacetate (s_1271) ⇌ oxaloacetate (s_1272)  (cytoplasm)

92. PAP uniport (r_1998)
   adenosine 3',5'-bismonophosphate (s_0391) ⇌ adenosine 3',5'-bismonophosphate (s_0390)  (cytoplasm)

93. phenylacetaldehyde transport (r_2002)
   phenylacetaldehyde (s_1318) ⇌ phenylacetaldehyde (s_1319)  (cytoplasm)

94. riboflavin transport (r_2040)
   riboflavin (s_1406) → riboflavin (s_1405)  (cytoplasm)
   Genes: MCH5 [YOR306C]

95. succinate transport (r_2057)
   succinate (s_1459) ⇌ succinate (s_1458)  (cytoplasm)

96. thymidine transport (r_2075)
   thymidine (s_1494) ⇌ thymidine (s_1493)  (cytoplasm)

97. tryptophol transport (r_2084)
   tryptophol (s_1529) ⇌ tryptophol (s_1530)  (cytoplasm)

98. xanthine transport (r_2101)
   9H-xanthine (s_0358) ⇌ 9H-xanthine (s_0357)  (cytoplasm)

99. xanthosine transport (r_2103)
   xanthosine (s_1564) → xanthosine (s_1563)  (cytoplasm)

100. 14-demethyllanosterol transport (r_2136)
   14-demethyllanosterol (s_2766) ⇌ 14-demethyllanosterol (s_0122)  (cytoplasm)

101. ergosta-5,7,22,24(28)-tetraen-3beta-ol transport (r_2139)
   ergosta-5,7,22,24(28)-tetraen-3beta-ol (s_2768) ⇌ ergosta-5,7,22,24(28)-tetraen-3beta-ol (s_0662)  (cytoplasm)

102. octanoate (n-C8:0) transport (r_2184)
   octanoate (s_1250) ⇌ octanoate (s_1248)  (cytoplasm)

103. decanoate (n-C10:0) transport (r_2185)
   decanoate (s_0597) ⇌ decanoate (s_0595)  (cytoplasm)

104. laurate (n-C12:0) transport (r_2186)
   laurate (s_1067) ⇌ laurate (s_1065)  (cytoplasm)
   Genes: FAT1 [YBR041W]

105. octadecenoate (n-C18:1) transport (r_2192)
   oleate (s_2826) ⇌ oleate (s_1260)  (cytoplasm)
   Genes: FAT1 [YBR041W]

106. Sodium transport ATPase 5 (EC 3.6.3.7) (r_4224)
   ATP + H2O + sodium → ADP + H+ + phosphate + sodium  (cytoplasm)
   Genes: ENA5 [YDR038C] or ENA2 [YDR039C] or ENA1 [YDR040C]
   Note: added after new annotation (PR #142)

107. Broad-range acid phosphatase DET1 (EC 3.1.3.-) (Decreased ergosterol transport protein 1) (r_4225)
   ATP + H2O + sterols ⇌ ADP + H+ + phosphate + sterols  (cytoplasm)
   Genes: DET1 [YDR051C] or YOL075C
   Note: added after new annotation (PR #142)

108. glycerol 2-phosphate(2-) transport (r_4341)
   glycerol 2-phosphate(2-) (s_4063) ⇌ glycerol 2-phosphate(2-) (s_4062)  (cytoplasm)

109. L-Threonine phosphate transport in via proton symport (r_4343)
   H+ (s_0796) + O-phospho-L-threonine (s_4065) ⇌ H+ (s_0794) + O-phospho-L-threonine (s_4064)  (cytoplasm)

110. Guanosine transport via proton symport (r_4346)
   H+ (s_0796) + guanosine 2'-monophosphate (s_4067) ⇌ H+ (s_0794) + guanosine 2'-monophosphate (s_4066)  (cytoplasm)
   Note: added after the Biolog update (PR #149); guanosine 2'-monophosphate_P Source

111. Guanosine transport via proton symport(for 3'-GMP) (r_4348)
   H+ (s_0796) + 3'-GMP (s_4069) ⇌ H+ (s_0794) + 3'-GMP (s_4068)  (cytoplasm)
   Note: added after the Biolog update (PR #149); 3'-GMP_P Source

112. 2-Phosphoglycolate transport in/out via proton symport (r_4349)
   H+ (s_0796) + 2-phosphoglycolate (s_4070) ⇌ H+ (s_0794) + 2-phosphoglycolate (s_4071)  (cytoplasm)

113. cysteamine S-phosphate transport via proton symport (r_4352)
   cysteamine S-phosphate (s_4075) ⇌ cysteamine S-phosphate (s_4072)  (cytoplasm)
   Note: added after the Biolog update (PR #149); cysteamine S-phosphate_P Source

114. 2-aminobutyrate transport (r_4356)
   H+ (s_0796) + 2-aminobutanoate (s_4080) ⇌ H+ (s_0794) + 2-aminobutanoate (s_4079)  (cytoplasm)
   Note: added after the Biolog update (PR #149); 2-aminobutanoate_N Source

115. Uridine 2'-phosphate transport in via proton symport (r_4358)
   H+ (s_0796) + uridine 2'-phosphate (s_4082) ⇌ H+ (s_0794) + uridine 2'-phosphate (s_4081)  (cytoplasm)

116. 3'-UMP transport in via proton symport (r_4360)
   H+ (s_0796) + 3'-UMP (s_4084) ⇌ H+ (s_0794) + 3'-UMP (s_4083)  (cytoplasm)

117. Gly-Met transport via proton symport (r_4361)
   H+ (s_0796) + Gly-Met (s_4085) ⇌ H+ (s_0794) + Gly-Met (s_4086)  (cytoplasm)
   Genes: DAL5 [YJR152W] or PTR2 [YKR093W]

118. N-phosphocreatine transport (r_4364)
   H+ (s_0796) + N-phosphocreatine (s_4090) ⇌ H+ (s_0794) + N-phosphocreatine (s_4088)  (cytoplasm)
   Note: added after the Biolog update (PR #149); N-phosphocreatine_P Source

119. creatinine transport (r_4365)
   H+ (s_0796) + creatinine (s_4091) ⇌ H+ (s_0794) + creatinine (s_4089)  (cytoplasm)
   Note: added after the Biolog update (PR #149); N-phosphocreatine_P Source

120. L-arginine phosphate transport in/out via proton symport (r_4367)
   H+ (s_0796) + N(omega)-phospho-L-arginine (s_4093) ⇌ H+ (s_0794) + N(omega)-phospho-L-arginine (s_4092)  (cytoplasm)

121. Tripolyphosphate transport in via proton symport (r_4369)
   H+ (s_0796) + triphosphate (s_4099) ⇌ H+ (s_0794) + triphosphate (s_4098)  (cytoplasm)

122. Cytidine- 2'- Monophosphate transport in via proton symport (r_4371)
   H+ (s_0796) + cytidine 2'-phosphate (s_4101) ⇌ H+ (s_0794) + cytidine 2'-phosphate (s_4100)  (cytoplasm)

123. 2',3'-Cyclic UMP transport in via proton symport (r_4373)
   H+ (s_0796) + 2',3'-cyclic UMP (s_4103) ⇌ H+ (s_0794) + 2',3'-cyclic UMP (s_4102)  (cytoplasm)

124. 3-Sulfino-L-alanine transport via proton antiport (r_4375)
   H+ (s_0796) + 3-sulfino-L-alanine (s_4105) ⇌ H+ (s_0794) + 3-sulfino-L-alanine (s_4104)  (cytoplasm)

125. 3AMP transport via diffusion (extracellular to periplasm) (r_4377)
   3'-AMP (s_4107) ⇌ 3'-AMP (s_4106)  (cytoplasm)

126. Palatinose transport in via proton symport (r_4379)
   H+ (s_0796) + 6-O-alpha-D-glucopyranosyl-D-fructofuranose (s_4109) ⇌ H+ (s_0794) + 6-O-alpha-D-glucopyranosyl-D-fructofuranose (s_4108)  (cytoplasm)

127. Acetylcysteine transport via proton symport (r_4381)
   H+ (s_0796) + N-acetyl-L-cysteine (s_4111) ⇌ H+ (s_0794) + N-acetyl-L-cysteine (s_4110)  (cytoplasm)

128. etrathionate transport via diffusion (r_4383)
   tetrathionate (s_4114) ⇌ tetrathionate (s_4112)  (cytoplasm)

129. 5-Dehydro-D-gluconate transport via proton symport (r_4385)
   H+ (s_0796) + 5-dehydro-D-gluconate (s_4118) ⇌ H+ (s_0794) + 5-dehydro-D-gluconate (s_4117)  (cytoplasm)

130. ala-L-asp-L transport via proton symport (r_4387)
   H+ (s_0796) + Ala-Asp (s_4119) ⇌ H+ (s_0794) + Ala-Asp (s_4120)  (cytoplasm)
   Genes: DAL5 [YJR152W] or PTR2 [YKR093W]

131. 2',3'-Cyclic CMP transport in via proton symport (r_4389)
   H+ (s_0796) + 2',3'-cyclic CMP (s_4127) ⇌ H+ (s_0794) + 2',3'-cyclic CMP (s_4126)  (cytoplasm)

132. Methanol diffusion (r_4391)
   methanol (s_4123) → methanol (s_4124)  (cytoplasm)

133. alpha-Methyl-D-glucoside transport via proton symport (r_4392)
   H+ (s_0796) + methyl alpha-D-glucopyranoside (s_4125) ⇌ H+ (s_0794) + methyl alpha-D-glucopyranoside (s_4122)  (cytoplasm)

134. D-tagatose uptake via diffusion (r_4395)
   D-tagatose (s_4130) ⇌ D-tagatose (s_4128)  (cytoplasm)
   Genes: HXT15 [YDL245C] or HXT7 [YDR342C] or HXT6 [YDR343C] or HXT3 [YDR345C] or HXT13 [YEL069C] or HXT10 [YFL011W] or HXT4 [YHR092C] or HXT1 [YHR094C] or HXT5 [YHR096C] or HXT8 [YJL214W] or HXT9 [YJL219W] or HXT16 [YJR158W] or HXT2 [YMR011W] or HXT17 [YNR072W] or HXT11 [YOL156W]
   Note: added after the Biolog update (PR #149); D-tagatose_C Source

135. Ala-Gln transport via proton symport (r_4398)
   H+ (s_0796) + Ala-Gln (s_4034) ⇌ H+ (s_0794) + Ala-Gln (s_4035)  (cytoplasm)
   Genes: DAL5 [YJR152W] or PTR2 [YKR093W]

136. Ala-Thr transport via proton symport (extracellular to cytosol) (r_4402)
   H+ (s_0796) + Ala-Thr (s_4040) ⇌ H+ (s_0794) + Ala-Thr (s_4041)  (cytoplasm)
   Genes: DAL5 [YJR152W] or PTR2 [YKR093W]
   Note: added after the Biolog update (PR #149); Ala-Thr_N Source

137. Gly-Asn transport via proton symport (extracellular to cytosol) (r_4404)
   H+ (s_0796) + Gly-Asn (s_4053) ⇌ H+ (s_0794) + Gly-Asn (s_4054)  (cytoplasm)
   Genes: DAL5 [YJR152W] or PTR2 [YKR093W]
   Note: added after the Biolog update (PR #149); Gly-Asn_N Source

138. glycerol 1-phosphate transport (r_4405)
   glycerol 1-phosphate (s_4049) ⇌ glycerol 1-phosphate (s_4048)  (cytoplasm)
   Note: added after the Biolog update (PR #149); glycerol 1-phosphate_P Source

139. D-O-Phosphoserine transport in/out via proton symport (r_4406)
   H+ (s_0796) + O-phosphonatooxy-D-serine(2-) (s_4078) ⇌ H+ (s_0794) + O-phosphonatooxy-D-serine(2-) (s_4077)  (cytoplasm)

140. L-alanyl-L-glutamate transport in via proton symport (r_4408)
   H+ (s_0796) + Ala-Glu (s_4037) ⇌ H+ (s_0794) + Ala-Glu (s_4038)  (cytoplasm)
   Genes: DAL5 [YJR152W] or PTR2 [YKR093W]

141. L-Cysteate transport via proton symport (r_4419)
   H+ (s_0796) + L-cysteate (s_4139) ⇌ H+ (s_0794) + L-cysteate (s_4138)  (cytoplasm)

142. 2-Hydroxyethanesulfonate transport via proton symport (r_4421)
   H+ (s_0796) + 2-hydroxyethane-1-sulfonate (s_4116) ⇌ H+ (s_0794) + 2-hydroxyethane-1-sulfonate (s_4115)  (cytoplasm)

143. 3-Oxalomalate transport via proton symport (r_4422)
   H+ (s_0796) + 3-oxalomalate(3-) (s_4137) ⇌ H+ (s_0794) + 3-oxalomalate(3-) (s_4136)  (cytoplasm)

144. Gly-Gln transport via proton symport (r_4424)
   H+ (s_0796) + Gly-Gln (s_4056) ⇌ H+ (s_0794) + Gly-Gln (s_4057)  (cytoplasm)
   Genes: DAL5 [YJR152W] or PTR2 [YKR093W]

145. N-Acetylmethionine transport via proton symport (r_4427)
   H+ (s_0796) + N(alpha)-acetyl-L-methionine (s_4135) ⇌ H+ (s_0794) + N(alpha)-acetyl-L-methionine (s_4134)  (cytoplasm)

146. Phosphotyrosine transport via proton symport (r_4428)
   H+ (s_0796) + O(4)-phospho-L-tyrosine (s_4097) ⇌ H+ (s_0794) + O(4)-phospho-L-tyrosine (s_4096)  (cytoplasm)

147. Ala-His transport via proton symport (r_4429)
   H+ (s_0796) + Ala-His (s_4050) ⇌ H+ (s_0794) + Ala-His (s_4051)  (cytoplasm)
   Genes: DAL5 [YJR152W] or PTR2 [YKR093W]

148. thymidine 3-monophosphate transport (r_4433)
   thymidine 3'-monophosphate (s_4045) ⇌ thymidine 3'-monophosphate (s_4044)  (cytoplasm)
   Note: added after the Biolog update (PR #149); thymidine 3'-monophosphate_P Source

149. thymidine 5-monophosphate transport (r_4434)
   thymidine 5'-monophosphate (s_4047) ⇌ thymidine 5'-monophosphate (s_4046)  (cytoplasm)
   Note: added after the Biolog update (PR #149); thymidine 5'-monophosphate_P Source

150. Gly-Glu transport via proton symport (extracellular to cytosol) (r_4437)
   H+ (s_0796) + Gly-Glu (s_4059) ⇌ H+ (s_0794) + Gly-Glu (s_4060)  (cytoplasm)
   Genes: DAL5 [YJR152W] or PTR2 [YKR093W]
   Note: added after the Biolog update (PR #149); Gly-Glu_N Source

151. 23cGMP transport via diffusion (extracellular to periplasm) (r_4443)
   2',3'-cyclic GMP (s_4095) ⇌ 2',3'-cyclic GMP (s_4094)  (cytoplasm)

152. D-Glycerate 2-phosphate transport in/out via proton symport (r_4444)
   H+ (s_0796) + 2-phospho-D-glyceric acid (s_4141) ⇌ 2-phospho-D-glyceric acid (s_0188) + H+ (s_0794)  (cytoplasm)

153. 3-Phospho-D-glycerate transport in/out via proton symport (r_4445)
   H+ (s_0796) + 3-phosphonato-D-glycerate(3-) (s_4142) ⇌ 3-phosphonato-D-glycerate(3-) (s_0260) + H+ (s_0794)  (cytoplasm)

154. D-glucose 1-phosphate transport via diffusion (r_4446)
   D-glucose 1-phosphate (s_4145) ⇌ D-glucose 1-phosphate (s_0567)  (cytoplasm)

155. carbamoyl phosphate nuclear transport via diffusion (r_4447)
   carbamoyl phosphate (s_4146) ⇌ carbamoyl phosphate (s_0455)  (cytoplasm)

156. Met-Ala transport via proton symport (extracellular to cytosol) (r_4448)
   H+ (s_0796) + Met-Ala (s_4143) ⇌ H+ (s_0794) + Met-Ala (s_4144)  (cytoplasm)
   Genes: DAL5 [YJR152W] or PTR2 [YKR093W]
   Note: added after the Biolog update (PR #149); Met-Ala_N Source

157. O-Phospho-L-serine transport in via proton symport (r_4450)
   H+ (s_0796) + 3-phospho-serine (s_4147) ⇌ 3-phospho-serine (s_0259) + H+ (s_0794)  (cytoplasm)

158. GMP transport via proton symport (r_4451)
   H+ (s_0796) + GMP (s_4148) ⇌ GMP (s_0782) + H+ (s_0794)  (cytoplasm)

159. myo-inositol phosphate transport via diffusion (extracellular to periplasm) (r_4452)
   myo-inositol hexakisphosphate (s_4149) ⇌ myo-inositol hexakisphosphate (s_1158)  (cytoplasm)

160. D-glucose 6-phosphate transport (r_4453)
   D-glucose 6-phosphate (s_4150) ⇌ D-glucose 6-phosphate (s_0568)  (cytoplasm)

161. UMP transport (r_4454)
   UMP (s_4151) ⇌ UMP (s_1545)  (cytoplasm)

162. Phosphoenolpyruvate transport in via proton symport (r_4455)
   H+ (s_0796) + phosphoenolpyruvate (s_4152) ⇌ H+ (s_0794) + phosphoenolpyruvate (s_1360)  (cytoplasm)

163. Mannose 6-phosphate transport via diffusion (extracellular to periplasm) (r_4456)
   D-mannose 6-phosphate (s_4153) ⇌ D-mannose 6-phosphate (s_0574)  (cytoplasm)

164. O-Phosphoryl-Ethanolamine transport in via proton symport (r_4457)
   H+ (s_0796) + O-phosphoethanolamine (s_4154) ⇌ H+ (s_0794) + O-phosphoethanolamine (s_1239)  (cytoplasm)
   Genes: DNF2 [YDR093W]

165. 6-Phospho-D-gluconate transport in/out via proton symport (r_4458)
   H+ (s_0796) + 6-phospho-D-gluconate (s_4155) ⇌ 6-phospho-D-gluconate (s_0340) + H+ (s_0794)  (cytoplasm)

166. MAN1P transport in/out via proton symport (r_4459)
   H+ (s_0796) + D-mannose 1-phosphate (s_4156) ⇌ D-mannose 1-phosphate (s_0573) + H+ (s_0794)  (cytoplasm)

167. Pyrophosphate transport in via proton symport (r_4460)
   2 H+ (s_0796) + diphosphate (s_4157) ⇌ diphosphate (s_0633) + 2 H+ (s_0794)  (cytoplasm)

168. Choline phosphate intracellular transport (r_4461)
   choline phosphate (s_4158) ⇌ choline phosphate (s_0514)  (cytoplasm)
   Note: added after the Biolog update (PR #149); choline phosphate_P Source

169. thiosulfate transport (r_4462)
   thiosulfate (s_4159) ⇌ thiosulfate (s_4113)  (cytoplasm)

170. AMP transport in/out via proton symport (r_4463)
   H+ (s_0796) + AMP (s_4160) ⇌ AMP (s_0423) + H+ (s_0794)  (cytoplasm)

171. 23cAMP transport via diffusion (extracellular to periplasm) (r_4464)
   2',3'-cyclic AMP (s_4161) ⇌ 2',3'-cyclic AMP (s_0131)  (cytoplasm)

172. Adenosine- 2'-Monophosphate transport in via proton symport (r_4465)
   H+ (s_0796) + adenosine 2'-phosphate (s_4162) ⇌ adenosine 2'-phosphate (s_0389) + H+ (s_0794)  (cytoplasm)

173. CMP transport in/out via proton symport (r_4466)
   H+ (s_0796) + CMP (s_4163) ⇌ CMP (s_0526) + H+ (s_0794)  (cytoplasm)

174. D-glucosamine transport via diffusion (extracellular to periplasm) (r_4467)
   D-Glucosamine (s_4164) ⇌ D-Glucosamine (s_3953)  (cytoplasm)

175. Dihydroxyacetone transport via facilitated diffusion (r_4470)
   glycerone (s_4167) ⇌ glycerone (s_0771)  (cytoplasm)

176. Ala-Leu transport via proton symport (extracellular to cytosol) (r_4471)
   H+ (s_0796) + Ala-Leu (s_4168) ⇌ H+ (s_0794) + Ala-Leu (s_4169)  (cytoplasm)
   Genes: DAL5 [YJR152W] or PTR2 [YKR093W]
   Note: added after the Biolog update (PR #149); Ala-Leu_N Source

177. L-alanylglycine transport via proton antiport (r_4473)
   H+ (s_0796) + Ala-Gly (s_4170) ⇌ H+ (s_0794) + Ala-Gly (s_4171)  (cytoplasm)
   Genes: DAL5 [YJR152W] or PTR2 [YKR093W]

178. N-acetyl-L-glutamate transport (r_4475)
   N-acetyl-L-glutamate (s_4172) ⇌ N-acetyl-L-glutamate (s_4173)  (cytoplasm)
   Note: added after the Biolog update (PR #149); N-acetyl-L-glutamate_N Source

179. Lipoamide transport via proton symport (r_4477)
   H+ (s_0796) + lipoamide (s_4174) ⇌ H+ (s_0794) + lipoamide (s_4175)  (cytoplasm)

180. L-methionine S-oxide transport via diffusion (extracellular) (r_4478)
   L-Methionine S-oxide (s_4176) ⇌ L-Methionine S-oxide (s_3837)  (cytoplasm)

181. Cysteamine transport via proton antiport (r_4480)
   H+ (s_0796) + cysteamine (s_4074) ⇌ H+ (s_0794) + cysteamine (s_4073)  (cytoplasm)

182. Ca(2+) transport (r_4587)
   H+ (s_0796) + Ca(2+) (s_4199) ⇌ H+ (s_0794) + Ca(2+) (s_3880)  (cytoplasm)
   Genes: SMF1 [YOL122C]
   Note: added for BiomassUpdate (PR #174)

183. chloride transport (r_4588)
   chloride (s_4200) ⇌ chloride (s_3778)  (cytoplasm)
   Genes: BOR1 [YNL275W]
   Note: added for BiomassUpdate (PR #174)

184. Cu2(+) transport (r_4589)
   H+ (s_0796) + Cu2(+) (s_4201) ⇌ H+ (s_0794) + Cu2(+) (s_4019)  (cytoplasm)
   Genes: SMF1 [YOL122C]
   Note: added for BiomassUpdate (PR #174)

185. Mn(2+) transport (r_4590)
   H+ (s_0796) + Mn(2+) (s_4202) ⇌ H+ (s_0794) + Mn(2+) (s_3801)  (cytoplasm)
   Genes: ALR1 [YOL130W]
   Note: added for BiomassUpdate (PR #174)

186. Zn(2+) transport (r_4591)
   H+ (s_0796) + Zn(2+) (s_4203) ⇌ H+ (s_0794) + Zn(2+) (s_3822)  (cytoplasm)
   Genes: ZRT1 [YGL255W] or ZRT2 [YLR130C]
   Note: added for BiomassUpdate (PR #174)

187. Mg(2+) transport (r_4592)
   H+ (s_0796) + Mg(2+) (s_4204) ⇌ H+ (s_0794) + Mg(2+) (s_4013)  (cytoplasm)
   Genes: HIP1 [YGR191W] or ALR1 [YOL130W]
   Note: added for BiomassUpdate (PR #174)

188. ethyl hexanoate transport (r_4639)
   ethyl hexanoate (s_4221) ⇌ ethyl hexanoate (s_4226)  (cytoplasm)
   Note: added for FA ester pathways (PR #190)

189. ethyl octanoate transport (r_4640)
   ethyl octanoate (s_4222) ⇌ ethyl octanoate (s_4227)  (cytoplasm)
   Note: added for FA ester pathways (PR #190)

190. ethyl butanoate transport (r_4641)
   ethyl butanoate (s_4223) ⇌ ethyl butanoate (s_4228)  (cytoplasm)
   Note: added for FA ester pathways (PR #190)

191. hexyl acetate transport (r_4642)
   hexyl acetate (s_4224) → hexyl acetate (s_4229)  (cytoplasm)
   Note: added for FA ester pathways (PR #190)

192. ethyl decanoate transport (r_4643)
   ethyl decanoate (s_4225) → ethyl decanoate (s_4230)  (cytoplasm)
   Note: added for FA ester pathways (PR #190)

193. propanal transport, cytosol (r_4656)
   propanal (s_4232) ⇌ propanal (s_4236)  (cytoplasm)
   Note: added for FA ester pathways (PR #190)

194. 1-propyl alcohol transport, cytosol (r_4657)
   propanol (s_4233) ⇌ propanol (s_4237)  (cytoplasm)
   Note: added for FA ester pathways (PR #190)

195. methional transport, cytosol (r_4665)
   methional (s_4238) ⇌ methional (s_4242)  (cytoplasm)
   Note: added for FA ester pathways (PR #190)

196. methionol transport, cytosol (r_4666)
   methionol (s_4239) ⇌ methionol (s_4243)  (cytoplasm)
   Note: added for FA ester pathways (PR #190)

197. (4-hydroxyphenyl)acetaldehyde transport, cytosol (r_4674)
   (4-hydroxyphenyl)acetaldehyde (s_4244) ⇌ (4-hydroxyphenyl)acetaldehyde (s_4248)  (cytoplasm)
   Note: added for FA ester pathways (PR #190)

198. tyrosol transport, cytosol (r_4675)
   tyrosol (s_4245) ⇌ tyrosol (s_4249)  (cytoplasm)
   Note: added for FA ester pathways (PR #190)

199. tyrosyl acetate transport (r_4688)
   tyrosyl acetate (s_4254) → tyrosyl acetate (s_4255)  (cytoplasm)
   Note: added for FA ester pathways (PR #190)

200. methionyl acetate transport (r_4691)
   methionyl acetate (s_4256) → methionyl acetate (s_4257)  (cytoplasm)
   Note: added for FA ester pathways (PR #190)

201. propyl acetate transport (r_4694)
   propyl acetate (s_4258) → propyl acetate (s_4259)  (cytoplasm)
   Note: added for FA ester pathways (PR #190)

202. ethyl-(2S)-lactate transport (r_4726)
   ethyl (2S)-lactate (s_4271) ⇌ ethyl (2S)-lactate (s_4270)  (cytoplasm)
   Note: Volatile esters and polyphosphate curation (PR #337)

203. ethyl-(2R)-lactate transport (r_4728)
   ethyl (2R)-lactate (s_4273) ⇌ ethyl (2R)-lactate (s_4272)  (cytoplasm)
   Note: Volatile esters and polyphosphate curation (PR #337)

204. diethyl-succinate transport (r_4730)
   diethyl succinate (s_4274) ⇌ diethyl succinate (s_4275)  (cytoplasm)
   Note: Volatile esters and polyphosphate curation (PR #337)

205. monoethyl-succinate transport (r_4732)
   monoethyl succinate (s_4276) ⇌ monoethyl succinate (s_4277)  (cytoplasm)
   Note: Volatile esters and polyphosphate curation (PR #337)

206. ethyl-benzoate transport (r_4734)
   ethyl benzoate (s_4278) ⇌ ethyl benzoate (s_4279)  (cytoplasm)
   Note: Volatile esters and polyphosphate curation (PR #337)

207. ethyl-pyruvate transport (r_4736)
   ethyl pyruvate (s_4280) ⇌ ethyl pyruvate (s_4281)  (cytoplasm)
   Note: Volatile esters and polyphosphate curation (PR #337)

208. benzyl-acetate transport (r_4738)
   benzyl acetate (s_4288) ⇌ benzyl acetate (s_4289)  (cytoplasm)
   Note: Volatile esters and polyphosphate curation (PR #337)

209. ethyl-isobutyrate transport (r_4740)
   ethyl isobutyrate (s_4286) ⇌ ethyl isobutyrate (s_4287)  (cytoplasm)
   Note: Volatile esters and polyphosphate curation (PR #337)

210. ethyl-2-methylbutyrate transport (r_4742)
   ethyl 2-methylbutyrate (s_4283) ⇌ ethyl 2-methylbutyrate (s_4284)  (cytoplasm)
   Note: Volatile esters and polyphosphate curation (PR #337)

211. choline transport (r_1125)
   choline (s_0513) + H+ (s_0796) → choline (s_0512) + H+ (s_0794)  (cytoplasm)
   Genes: HNM1 [YGL077C]

212. Protein PNS1 (pH nine-sensitive protein 1) (r_4332)
   choline (s_0512) ⇌ choline (s_0513)  (cytoplasm)
   Genes: PNS1 [YOR161C]
   Note: added after new annotation (PR #142)